One subsystem of 29382.24 (emmamglass/PATHGENN), a genome-scale metabolic model of Staphylococcus cohnii: 28 reactions and 34 genes.
The model file names no subsystems; reactions are grouped by the subsystem or pathway that their identifiers have in BiGG, VMH, KEGG or MetaCyc, so a group may be only a fragment of its pathway.
Identifiers like scoh:BZ166_06305 are KEGG genes, often of other species, which seem to stand in for this genome's matching genes.

1. D-Cysteine Desulfhydrase, EC 4.4.1.15
   D-Cysteine + H2O → H2S + NH3 + Pyruvate + H+  (cytosol)
   Genes: scoh:BZ166_06305

2. L-Cystine L-Cysteine-Lyase (Deaminating), EC 4.4.1.1, 4.4.1.8
   L-Cystine + H2O ⇌ Thiocysteine + NH3 + Pyruvate  (cytosol)
   Genes: tta:Theth_1508 or snl:BJD96_13630 or snl:BJD96_01210

3. O-Acetyl-L-Homoserine:Hydrogen Sulfide S-(3-Amino-3-Carboxypropyl)Transferase, EC 2.5.1.49, 4.2.99.10
   O-Acetyl-L-homoserine + H2S → Acetate + Homocysteine  (cytosol)
   Genes: gfe:Gferi_06120 or scoh:BZ166_05905

4. 5-Methyltetrahydropteroyltriglutamate---Homocysteine S-Methyltransferase, EC 2.1.1.14
   Homocysteine + 5-Methyltetrahydropteroyltri-L-glutamate → L-Methionine + Tetrahydropteroyltri-L-glutamate  (cytosol)
   Genes: scoh:BZ166_04255 or scoh:BZ166_02215

5. L-methionine:oxidized-thioredoxin S-oxidoreductase, EC 1.8.4.13, 1.8.4.14
   H2O + L-Methionine + trdox ⇌ L-Methionine S-oxide + trdrd  (cytosol)
   Genes: scoh:BZ166_09800

6. 2-keto-4-methylthiobutyrate transamination, EC 2.6.1.5, 2.6.1.57
   4-methylthio 2-oxobutyrate + L-Glutamate ⇌ 2-Oxoglutarate + L-Methionine  (cytosol)
   Genes: mdv:C5Q96_00430 or snl:BJD96_01915

7. L-Cysteate:2-oxoglutarate aminotransferase, EC 2.6.1.1
   L-Cysteate + 2-Oxoglutarate ⇌ 3-Sulfopyruvate + L-Glutamate  (cytosol)
   Genes: tphg:FUT81_09625

8. 3-Sulfino-L-Alanine:2-Oxoglutarate Aminotransferase, EC 2.6.1.1
   3-Sulfinoalanine + 2-Oxoglutarate ⇌ 3-Sulfinopyruvate + L-Glutamate  (cytosol)
   Genes: tphg:FUT81_09625

9. CGT, EC 2.6.1.1, 2.6.1.3
   L-Glutamate + Mercaptopyruvate ⇌ 2-Oxoglutarate + L-Cysteine  (cytosol)
   Genes: tphg:FUT81_09625

10. L-Cysteine Hydrogen-Sulfide-Lyase (Deaminating; Pyruvate-Forming), EC 4.1.99.1, 4.4.1.1, 4.4.1.28
   H2O + L-Cysteine → NH3 + Pyruvate + H+ + H2S  (cytosol)
   Genes: tta:Theth_1508 or snl:BJD96_13630 or snl:BJD96_01210

11. Cysteine Synthase, EC 2.5.1.47, 2.5.1.65
   H2S + O-Acetyl-L-serine → Acetate + L-Cysteine  (cytosol)
   Genes: scoh:BZ166_03230

12. O-Acetyl-L-Homoserine Succinate-Lyase (Adding Cysteine), EC 2.5.1.48
   L-Cysteine + O-Acetyl-L-homoserine → Acetate + H+ + Cystathionine  (cytosol)
   Genes: snl:BJD96_13625

13. O-Succinylhomoserine (Thiol)-Lyase, EC 2.5.1.48, 4.2.99.9
   L-Cysteine + O-Succinyl-L-homoserine → Succinate + H+ + (2R)-2-azaniumyl-4-{[(2R)-2-azaniumyl-2-carboxylatoethyl]sulfanyl}butanoate  (cytosol)
   Genes: snl:BJD96_13625

14. Beta-cystathionase, EC 4.4.1.8
   (2R)-2-azaniumyl-4-{[(2R)-2-azaniumyl-2-carboxylatoethyl]sulfanyl}butanoate + H2O → NH3 + Pyruvate + Homocysteine  (cytosol)
   Genes: tta:Theth_1508 or snl:BJD96_13630 or snl:BJD96_01210

15. 5-Methyltetrahydrofolate:L-homocysteine S-methyltransferase, EC 2.1.1.13
   5-Methyltetrahydrofolate + Homocysteine ⇌ L-Methionine + Tetrahydrofolate  (cytosol)
   Genes: daa:AKL17_2636 or sagr:SAIL_20510

16. Methionine Adenosyltransferase, EC 2.5.1.6
   H2O + ATP + L-Methionine → Phosphate + PPi + S-Adenosyl-L-methionine + H+  (cytosol)
   Genes: scoh:BZ166_09485

17. DNA (cytosine-5-)-methyltransferase, EC 2.1.1.37
   DNA cytosine + S-Adenosyl-L-methionine ⇌ DNA 5-methylcytosine + S-Adenosyl-homocysteine + H+  (cytosol)
   Genes: pey:EE896_21945 or ank:AnaeK_3948 or sgq:SGLAD_v1c04160

18. S-Adenosyl-L-homocysteine homocysteinylribohydrolase, EC 3.2.2.9
   H2O + S-Adenosyl-homocysteine ⇌ S-Ribosylhomocysteine + Adenine  (cytosol)
   Genes: scoh:BZ166_10385

19. S-Methyl-5'-Thioadenosine:Phosphate S-Methyl-5-Thio-Alpha-D-Ribosyl-Transferase, EC 2.4.2.28
   methylthioribose-1-phosphate + Adenine → 5-Methylthioadenosine + Phosphate  (cytosol)
   Genes: thef:E1B22_09150

20. 5'-methylthioadenosine nucleosidase, EC 3.2.2.16, 3.2.2.9
   H2O + 5-Methylthioadenosine ⇌ 5-Methylthio-D-ribose + Adenine  (cytosol)
   Genes: scoh:BZ166_10385

21. S-(5-deoxy-D-ribos-5-yl)-L-homocysteine homocysteine-lyase[(4S)-4,5-dihydroxypentan-2,3-dione-forming], EC 4.4.1.21
   S-Ribosylhomocysteine → N-(3-Oxododecanoyl)homoserine lactone + Homocysteine  (cytosol)
   Genes: scoh:BZ166_08230

22. (R)-2-hydroxyacid:NAD+ oxidoreductase, EC 1.1.1.272, 1.1.1.337
   (2R)-3-Sulfolactate + NAD ⇌ NADH + H+ + 3-Sulfopyruvate  (cytosol)
   Genes: scoh:BZ166_02095

23. Serine Acetyltransferase, EC 2.3.1.30
   L-Serine + Acetyl-CoA ⇌ O-Acetyl-L-serine + CoA  (cytosol)
   Genes: mpl:Mpal_1220 or osi:DLJ48_00970 or scoh:BZ166_03070

24. 3-Mercaptolactate:NAD+ oxidoreductase, EC 1.1.1.27
   3-Mercaptolactate + NAD ⇌ Mercaptopyruvate + NADH + H+  (cytosol)
   Genes: scoh:BZ166_05870 or snl:BJD96_05570

25. L-Serine hydro-lyase (deaminating), EC 4.3.1.17
   L-Serine ⇌ Dehydroalanine + H2O  (cytosol)
   Genes: scoh:BZ166_03755 or scoh:BZ166_12200 or scoh:BZ166_12205 or scoh:BZ166_03750

26. Homoserine O-Succinyltransferase, EC 2.3.1.46
   Succinyl-CoA + L-Homoserine → CoA + O-Succinyl-L-homoserine  (cytosol)
   Genes: scoh:BZ166_04510

27. METBALT-RXN, EC 2.5.1.48, 4.3.1.-
   O-Succinyl-L-homoserine + H2O → NH3 + Succinate + H+ + 2-Oxobutyrate  (cytosol)
   Genes: snl:BJD96_13625

28. Acetyl-CoA:L-homoserine O-acetyltransferase, EC 2.3.1.31
   Acetyl-CoA + L-Homoserine → CoA + O-Acetyl-L-homoserine  (cytosol)
   Genes: scoh:BZ166_04510

Genes: thef:E1B22_09150, scoh:BZ166_04255, scoh:BZ166_02215, scoh:BZ166_06305, mpl:Mpal_1220, osi:DLJ48_00970, scoh:BZ166_03070, scoh:BZ166_05870, snl:BJD96_05570, tta:Theth_1508, snl:BJD96_13630, snl:BJD96_01210, tphg:FUT81_09625, scoh:BZ166_03755, scoh:BZ166_12200, scoh:BZ166_12205, scoh:BZ166_03750, gfe:Gferi_06120, scoh:BZ166_05905, scoh:BZ166_09800, pey:EE896_21945, ank:AnaeK_3948, sgq:SGLAD_v1c04160, scoh:BZ166_02095, scoh:BZ166_03230, scoh:BZ166_08230, mdv:C5Q96_00430, snl:BJD96_01915, daa:AKL17_2636, sagr:SAIL_20510, scoh:BZ166_10385, snl:BJD96_13625, scoh:BZ166_09485, scoh:BZ166_04510

Subsystem: Cysteine and methionine metabolism